One subsystem of Pichia pastoris genome-scale metabolic model (EricAntonGarcia/AlgorithmsRPP), a genome-scale metabolic model of Komagataella pastoris: 9 reactions and 14 genes.

1. Carbonate dehydratase, EC 4.2.1.1
   h+ + bicarbonate <-> H2O + CO2  (mitochondria)
   Genes: PAS_chr4_0578

2. HCO3 equilibration reaction, EC 4.2.1.1
   H2O + CO2 <-> h+ + bicarbonate  (cytosol)

3. HCO3 equilibrium reaction, nuclear, EC 4.2.1.1
   H2O + CO2 <-> h+ + bicarbonate  (nucleus)

4. 3-Sulfino-L-alanine carboxy-lyase, EC 4.1.1.29
   h+ + 3-sulfino-l-alanine -> CO2 + hypotaurine  (cytosol)
   Genes: PAS_chr3_0965 or PAS_chr2-1_0343

5. Leukotriene A-4 hydrolase, EC 3.3.2.6
   H2O + leukotriene a4 -> leukotriene b4  (cytosol)
   Genes: PAS_chr2-1_0487

6. flavanone,2-oxoglutarate:oxygen oxidoreductase (3-hydroxylating), EC 1.14.11.9
   2-oxoglutarate + oxygen + naringenin -> CO2 + succinate + dihydrokaempferol  (cytosol)
   Genes: PAS_chr3_0366

7. cis-3,4-leucopelargonidin:NADP+ 4-oxidoreductase, EC 1.1.1.219
   h+ + Nicotinamide adenine dinucleotide phosphate - reduced + dihydrokaempferol -> Nicotinamide adenine dinucleotide phosphate + cis-3,4-leucopelargonidin  (cytosol)
   Genes: PAS_chr3_0014 or PAS_chr3_0446 or PAS_chr3_0447 or PAS_chr3_0448 or PAS_chr3_0449 or PAS_chr4_0336

8. Taurine dioxygenase, EC 1.14.11.17
   2-oxoglutarate + oxygen + taurine -> h+ + CO2 + succinate + sulfite + aminoacetaldehyde  (cytosol)
   Genes: PAS_chr2-1_0014 or PAS_chr2-1_0198 or PAS_c034_0014

9. Hydrogen-sulfide:ferredoxin oxidoreductase, EC 1.8.7.1
   8 h+ + 6 reduced ferredoxin + sulfite -> 3 H2O + 6 oxidized ferredoxin + hydrogen sulfide  (cytosol)

Subsystem: Other